AGORA 1.03 Eubacterium saphenum ATCC 49989: Valine, leucine, and isoleucine metabolism
Organism: Eubacterium saphenum ATCC 49989
8 reactions and 4 genes.

reaction | equation | compartment | EC | gene rule | PMID
L-leucine:NAD+ oxidoreductase(deaminating) | Water + L-leucine + Nicotinamide adenine dinucleotide <=> 4-methyl-2-oxopentanoate + proton + Nicotinamide adenine dinucleotide - reduced + Ammonium | cytosol | 1.4.1.9 | unknown gene | -
2-oxoisovalerate dehydrogenase (acylating; 4-methyl-2-oxopentaoate) | 4-methyl-2-oxopentanoate + Coenzyme A + Nicotinamide adenine dinucleotide <=> carbon dioxide + Isovaleryl-CoA + Nicotinamide adenine dinucleotide - reduced | cytosol | 1.2.1, 1.2.1.25 | unknown gene | -
2-Methylacetyl-CoA thiolase | 2-methylacetoacetyl-CoA(4-) + Coenzyme A => Acetyl-CoA + Propanoyl-CoA | cytosol | 2.3.1.16, 2.3.1.9 | g.2572.peg.617 or g.2572.peg.440 | -
3-oxoacid CoA-transferase (Succinyl-CoA: acetoacetate) | acetoacetate + Succinyl-CoA <=> Acetoacetyl-CoA + Succinate | cytosol | - | g.2572.peg.120 and unknown gene | -
2-oxoisovalerate dehydrogenase (acylating; 3-methyl-2-oxobutanoate) | 3-methyl-2-oxobutanoate + Coenzyme A + Nicotinamide adenine dinucleotide => carbon dioxide + isobutyryl-CoA(4-) + Nicotinamide adenine dinucleotide - reduced | cytosol | 1.2.1.25 | - | -
acyl-CoA dehydrogenase (Isobutiryl-CoA) | 2 isobutyryl-CoA(4-) + O2 => 2 2-Methylprop-2-enoyl-CoA + 2 Water | cytosol | 1.3.99.2 | g.2572.peg.872 | -
2-oxoisovalerate dehydrogenase (acylating; 3-methyl-2-oxopentanoate) | 3-methyl-2-oxopentanoate + Coenzyme A + Nicotinamide adenine dinucleotide => 2-methylbutanoyl-CoA(4-) + carbon dioxide + Nicotinamide adenine dinucleotide - reduced | cytosol | 1.2.1, 1.2.1.25 | - | -
(S)-2-methylbutanoyl-CoA:oxygen 2,3-oxidoreductase | 2 2-methylbutanoyl-CoA(4-) + O2 => 2 2-methylcrotonoyl-CoA(4-) + 2 Water | cytosol | 1.3.99.2 | g.2572.peg.872 | -